One subsystem of AGORA2 Salmonella enterica subsp enterica serovar Dublin str SL1438, a genome-scale metabolic model of Salmonella enterica subsp enterica serovar Dublin str SL1438, version 2.01: 19 reactions and 13 genes.

1. 8-amino-7-oxononanoate synthase, EC 2.3.1.47
   L-alanine + H+ + Pimeloyl-CoA ⇌ 8-Amino-7-oxononanoate + CO2 + CoA  (cytosol)

2. adenosylmethionine-8-amino-7-oxononanoate transaminase, EC 2.6.1.62
   8-Amino-7-oxononanoate + S-Adenosyl-L-methionine ⇌ S-Adenosyl-4-methylthio-2-oxobutanoate + 7,8-Diaminononanoate  (cytosol)
   Genes: 687915.3.642.peg

3. dethiobiotin synthase, EC 6.3.3.3
   ATP + CO2 + 7,8-Diaminononanoate → ADP + Dethiobiotin + 3 H+ + phosphate  (cytosol)
   Genes: 687915.3.1923.peg or 687915.3.638.peg

4. Biotin synthase, EC 2.8.1.6
   S-Adenosyl-L-methionine + Dethiobiotin + Sulfur → Biotin + 5-Deoxyadenosine + H+ + L-methionine  (cytosol)
   Genes: 687915.3.641.peg

5. Biotin-amide amidohydrolase
   Biotin amide + H2O ⇌ Biotin + Ammonium  (cytosol)
   Genes: SEEDSL_RS30135 or WP_000800208.1

6. Biotin sulfoxide reductase, EC 1.-.-.-
   d-biotin d-sulfoxide + H+ + NADH → Biotin + H2O + NAD+  (cytosol)
   Genes: WP_000148454.1 or SEEDSL_RS45415

7. Biotin sulfoxide reductase, EC 1.-.-.-
   d-biotin d-sulfoxide + H+ + NADPH → Biotin + H2O + NADP+  (cytosol)
   Genes: SEEDSL_RS45415 or WP_000148454.1

8. biotin-carboxyl-carrier-protein:carbon-dioxide ligase (ADP-forming)
   Holocarboxylase (biotin covalent bound to Lys residue of apoC) + ATP + Bicarbonate → ADP + Carboxybiotin-carboxyl-carrier protein + H+ + phosphate  (cytosol)
   Genes: (SEEDSL_RS38530 and unknown gene and SEEDSL_RS38535 and SEEDSL_RS41055) or WP_000815603.1

9. Biotinidase (Biotin), EC 3.5.1.12
   Biocytin + H2O → Biotin + L-lysine  (cytosol)
   Genes: SEEDSL_RS30135 or WP_000800208.1

10. Malonyl-CoA methyltransferase BioC, EC 2.1.1.197
   S-Adenosyl-L-methionine + Malonyl-CoA → S-Adenosyl-L-homocysteine + Malonyl-CoA methyl ester  (cytosol)

11. Malonyl-CoA condensation catalyzed by FabH
   H+ + Malonyl-[acyl-carrier protein] + Malonyl-CoA methyl ester → 3-ketoglutaryl-ACP methyl ester + CO2 + CoA  (cytosol)

12. 3-ketoacyl-ACP-reductase (FabG)
   3-ketoglutaryl-ACP methyl ester + H+ + NADPH → 3-hydroxyglutaryl-ACP methyl ester + NADP+  (cytosol)

13. 3-hydroxyacyl-ACP-dehydratase (FabZ)
   3-hydroxyglutaryl-ACP methyl ester → Enoylglutaryl-ACP methyl ester + H2O  (cytosol)

14. Enoyl-ACP-reductase (FabI)
   Enoylglutaryl-ACP methyl ester + H+ + NADPH → Glutaryl-ACP methyl ester + NADP+  (cytosol)

15. Glutaryl-ACP condensation catalyzed by FabB or FabF
   Glutaryl-ACP methyl ester + H+ + Malonyl-[acyl-carrier protein] → 3-ketopimeloyl-ACP methyl ester + acyl carrier protein + CO2  (cytosol)

16. 3-ketoacyl-ACP-reductase (FabG)
   3-ketopimeloyl-ACP methyl ester + H+ + NADPH → 3-hydroxypimeloyl-ACP methyl ester + NADP+  (cytosol)

17. 3-hydroxyacyl-ACP-dehydratase (FabZ)
   3-hydroxypimeloyl-ACP methyl ester → Enoylpimeloyl-ACP methyl ester + H2O  (cytosol)

18. Enoyl-ACP-reductase (FabI)
   Enoylpimeloyl-ACP methyl ester + H+ + NADPH → NADP+ + Pimeloyl-ACP methyl ester  (cytosol)

19. Cleavage of ester from pimeloyl-ACP methyl ester (BioH), EC 3.1.1.85
   H2O + Pimeloyl-ACP methyl ester → H+ + methanol + Pimeloyl-ACP  (cytosol)
   Genes: 687915.3.4496_4.peg

Subsystem: Biotin metabolism